Transport [erm, mm] in an organism or community that the file does not name
Subsystem of tarmodelcandida (hongzhonglu/AlphaGEM), a genome-scale metabolic model of an organism or community that the file does not name. It holds 30 reactions.

reaction | equation | compartment | EC | gene rule | PMID
r_3759: phosphatidate (1-16:0, 2-16:1) transport, ER membrane-mitochondrial membrane | phosphatidate (1-16:0, 2-16:1) [erm] <-> phosphatidate (1-16:0, 2-16:1) [mitochondrial membrane] | several | - | - | -
r_3760: phosphatidate (1-16:1, 2-16:1) transport, ER membrane-mitochondrial membrane | phosphatidate (1-16:1, 2-16:1) [erm] <-> phosphatidate (1-16:1, 2-16:1) [mitochondrial membrane] | several | - | - | -
r_3761: phosphatidate (1-18:0, 2-16:1) transport, ER membrane-mitochondrial membrane | phosphatidate (1-18:0, 2-16:1) [erm] <-> phosphatidate (1-18:0, 2-16:1) [mitochondrial membrane] | several | - | - | -
r_3762: phosphatidate (1-18:1, 2-16:1) transport, ER membrane-mitochondrial membrane | phosphatidate (1-18:1, 2-16:1) [erm] <-> phosphatidate (1-18:1, 2-16:1) [mitochondrial membrane] | several | - | - | -
r_3763: phosphatidate (1-16:0, 2-18:1) transport, ER membrane-mitochondrial membrane | phosphatidate (1-16:0, 2-18:1) [erm] <-> phosphatidate (1-16:0, 2-18:1) [mitochondrial membrane] | several | - | - | -
r_3764: phosphatidate (1-16:1, 2-18:1) transport, ER membrane-mitochondrial membrane | phosphatidate (1-16:1, 2-18:1) [erm] <-> phosphatidate (1-16:1, 2-18:1) [mitochondrial membrane] | several | - | - | -
r_3765: phosphatidyl-L-serine (1-16:0, 2-16:1) transport, ER membrane-mitochondrial membrane | phosphatidyl-L-serine (1-16:0, 2-16:1) [erm] <-> phosphatidyl-L-serine (1-16:0, 2-16:1) [mitochondrial membrane] | several | - | - | -
r_3766: phosphatidyl-L-serine (1-16:1, 2-16:1) transport, ER membrane-mitochondrial membrane | phosphatidyl-L-serine (1-16:1, 2-16:1) [erm] <-> phosphatidyl-L-serine (1-16:1, 2-16:1) [mitochondrial membrane] | several | - | - | -
r_3767: phosphatidyl-L-serine (1-18:0, 2-16:1) transport, ER membrane-mitochondrial membrane | phosphatidyl-L-serine (1-18:0, 2-16:1) [erm] <-> phosphatidyl-L-serine (1-18:0, 2-16:1) [mitochondrial membrane] | several | - | - | -
r_3768: phosphatidyl-L-serine (1-18:1, 2-16:1) transport, ER membrane-mitochondrial membrane | phosphatidyl-L-serine (1-18:1, 2-16:1) [erm] <-> phosphatidyl-L-serine (1-18:1, 2-16:1) [mitochondrial membrane] | several | - | - | -
r_3769: phosphatidyl-L-serine (1-16:0, 2-18:1) transport, ER membrane-mitochondrial membrane | phosphatidyl-L-serine (1-16:0, 2-18:1) [erm] <-> phosphatidyl-L-serine (1-16:0, 2-18:1) [mitochondrial membrane] | several | - | - | -
r_3770: phosphatidyl-L-serine (1-16:1, 2-18:1) transport, ER membrane-mitochondrial membrane | phosphatidyl-L-serine (1-16:1, 2-18:1) [erm] <-> phosphatidyl-L-serine (1-16:1, 2-18:1) [mitochondrial membrane] | several | - | - | -
r_3771: phosphatidyl-L-serine (1-18:0, 2-18:1) transport, ER membrane-mitochondrial membrane | phosphatidyl-L-serine (1-18:0, 2-18:1) [erm] <-> phosphatidyl-L-serine (1-18:0, 2-18:1) [mitochondrial membrane] | several | - | - | -
r_3772: phosphatidyl-L-serine (1-18:1, 2-18:1) transport, ER membrane-mitochondrial membrane | phosphatidyl-L-serine (1-18:1, 2-18:1) [erm] <-> phosphatidyl-L-serine (1-18:1, 2-18:1) [mitochondrial membrane] | several | - | - | -
r_3773: phosphatidylethanolamine (1-16:0, 2-16:1) transport, mitochondrial membrane-ER membrane | phosphatidylethanolamine (1-16:0, 2-16:1) [mitochondrial membrane] <-> phosphatidylethanolamine (1-16:0, 2-16:1) [erm] | several | - | - | -
r_3774: phosphatidylethanolamine (1-16:1, 2-16:1) transport, mitochondrial membrane-ER membrane | phosphatidylethanolamine (1-16:1, 2-16:1) [mitochondrial membrane] <-> phosphatidylethanolamine (1-16:1, 2-16:1) [erm] | several | - | - | -
r_3775: phosphatidylethanolamine (1-18:0, 2-16:1) transport, mitochondrial membrane-ER membrane | phosphatidylethanolamine (1-18:0, 2-16:1) [mitochondrial membrane] <-> phosphatidylethanolamine (1-18:0, 2-16:1) [erm] | several | - | - | -
r_3776: phosphatidylethanolamine (1-18:1, 2-16:1) transport, mitochondrial membrane-ER membrane | phosphatidylethanolamine (1-18:1, 2-16:1) [mitochondrial membrane] <-> phosphatidylethanolamine (1-18:1, 2-16:1) [erm] | several | - | - | -
r_3777: phosphatidylethanolamine (1-16:0, 2-18:1) transport, mitochondrial membrane-ER membrane | phosphatidylethanolamine (1-16:0, 2-18:1) [mitochondrial membrane] <-> phosphatidylethanolamine (1-16:0, 2-18:1) [erm] | several | - | - | -
r_3778: phosphatidylethanolamine (1-16:1, 2-18:1) transport, mitochondrial membrane-ER membrane | phosphatidylethanolamine (1-16:1, 2-18:1) [mitochondrial membrane] <-> phosphatidylethanolamine (1-16:1, 2-18:1) [erm] | several | - | - | -
r_3779: phosphatidylethanolamine (1-18:0, 2-18:1) transport, mitochondrial membrane-ER membrane | phosphatidylethanolamine (1-18:0, 2-18:1) [mitochondrial membrane] <-> phosphatidylethanolamine (1-18:0, 2-18:1) [erm] | several | - | - | -
r_3780: phosphatidylethanolamine (1-18:1, 2-18:1) transport, mitochondrial membrane-ER membrane | phosphatidylethanolamine (1-18:1, 2-18:1) [mitochondrial membrane] <-> phosphatidylethanolamine (1-18:1, 2-18:1) [erm] | several | - | - | -
r_3781: phosphatidylcholine (1-16:0, 2-16:1) transport, ER membrane-mitochondrial membrane | phosphatidylcholine (1-16:0, 2-16:1) [erm] <-> phosphatidylcholine (1-16:0, 2-16:1) [mitochondrial membrane] | several | - | - | -
r_3782: phosphatidylcholine (1-16:1, 2-16:1) transport, ER membrane-mitochondrial membrane | phosphatidylcholine (1-16:1, 2-16:1) [erm] <-> phosphatidylcholine (1-16:1, 2-16:1) [mitochondrial membrane] | several | - | - | -
r_3783: phosphatidylcholine (1-18:0, 2-16:1) transport, ER membrane-mitochondrial membrane | phosphatidylcholine (1-18:0, 2-16:1) [erm] <-> phosphatidylcholine (1-18:0, 2-16:1) [mitochondrial membrane] | several | - | - | -
r_3784: phosphatidylcholine (1-18:1, 2-16:1) transport, ER membrane-mitochondrial membrane | phosphatidylcholine (1-18:1, 2-16:1) [erm] <-> phosphatidylcholine (1-18:1, 2-16:1) [mitochondrial membrane] | several | - | - | -
r_3785: phosphatidylcholine (1-16:0, 2-18:1) transport, ER membrane-mitochondrial membrane | phosphatidylcholine (1-16:0, 2-18:1) [erm] <-> phosphatidylcholine (1-16:0, 2-18:1) [mitochondrial membrane] | several | - | - | -
r_3786: phosphatidylcholine (1-16:1, 2-18:1) transport, ER membrane-mitochondrial membrane | phosphatidylcholine (1-16:1, 2-18:1) [erm] <-> phosphatidylcholine (1-16:1, 2-18:1) [mitochondrial membrane] | several | - | - | -
r_3787: phosphatidylcholine (1-18:0, 2-18:1) transport, ER membrane-mitochondrial membrane | phosphatidylcholine (1-18:0, 2-18:1) [erm] <-> phosphatidylcholine (1-18:0, 2-18:1) [mitochondrial membrane] | several | - | - | -
r_3788: phosphatidylcholine (1-18:1, 2-18:1) transport, ER membrane-mitochondrial membrane | phosphatidylcholine (1-18:1, 2-18:1) [erm] <-> phosphatidylcholine (1-18:1, 2-18:1) [mitochondrial membrane] | several | - | - | -